Glycine, serine and threonine metabolism in an organism or community that the file does not name
Subsystem of iGEL601 (margu2/iGEL604-GEM), a genome-scale metabolic model of an organism or community that the file does not name. It holds 24 reactions and 25 genes.
The model file names no subsystems; reactions are grouped by the subsystem or pathway that their identifiers have in BiGG, VMH, KEGG or MetaCyc, so a group may be only a fragment of its pathway.

- D-Serine -> Ammonia + Pyruvate + H+. D-serine ammonia-lyase, encoded by IB49_01480. KEGG R00221.
- CoA + L-2-Amino-3-oxobutanoic acid -> Acetyl-CoA + Glycine. Acetyl-CoA:glycine C-acetyltransferase, encoded by IB49_02360. KEGG R00371.
- Glycine + H+ + Succinyl-CoA <-> CoA + CO2 + 5-Aminolevulinate. succinyl-CoA:glycine C-succinyltransferase (decarboxylating), encoded by IB49_02360. KEGG R00830.
- H2O + Glycine + 5,10-Methylenetetrahydrofolate <-> L-Serine + Tetrahydrofolate. 5,10-Methylenetetrahydrofolate:glycine hydroxymethyltransferase, encoded by IB49_09390. KEGG R00945.
- L-Serine -> Ammonia + Pyruvate + H+. L-serine ammonia-lyase, encoded by IB49_00900 or IB49_16150. KEGG R00220.
- L-Serine + Hydrogen sulfide <-> H2O + L-Cysteine. L-serine hydro-lyase (adding hydrogen sulfide, L-cysteine-forming), encoded by IB49_17970. KEGG R00891.
- L-Serine + L-Homocysteine <-> H2O + L-Cystathionine. L-serine hydro-lyase (adding homocysteine; L-cystathionine-forming), encoded by IB49_17970. KEGG R01290.
- H2O + L-Cystathionine -> Ammonia + H+ + L-Cysteine + 2-Oxobutanoate. L-cystathionine cysteine-lyase (deaminating; 2-oxobutanoate-forming), encoded by IB49_04570. KEGG R01001.
- L-Serine + Indoleglycerol phosphate -> H2O + L-Tryptophan + D-Glyceraldehyde 3-phosphate. L-serine hydro-lyase [adding 1-C-(indol-3-yl)glycerol 3-phosphate; L-tryptophan and glyceraldehyde-3-phosphate-forming], encoded by IB49_02770 or IB49_02775. KEGG R02722.
- ATP + L-Aspartate <-> ADP + 4-Phospho-L-aspartate. ATP:L-aspartate 4-phosphotransferase, encoded by IB49_16615 or IB49_08370. KEGG R00480.
- NADP+ + Orthophosphate + L-Aspartate 4-semialdehyde <-> NADPH + H+ + 4-Phospho-L-aspartate. L-Aspartate-4-semialdehyde:NADP+ oxidoreductase (phosphorylating), encoded by IB49_16610. KEGG R02291.
- H2O + O-Phospho-L-serine -> Orthophosphate + L-Serine. O-phospho-L-serine phosphohydrolase, encoded by IB49_17740. KEGG R00582.
- H2O + Oxygen + Sarcosine -> Hydrogen peroxide + Glycine + Formaldehyde. sarcosine:oxygen oxidoreductase (demethylating), encoded by IB49_17395. KEGG R00610.
- NADP+ + D-Glycerate <-> NADPH + H+ + Hydroxypyruvate. D-Glycerate:NADP+ 2-oxidoreductase, encoded by IB49_06925 or IB49_03020 or IB49_17995 or IB49_12460. KEGG R01392.
- NAD+ + 3-Phospho-D-glycerate <-> NADH + H+ + 3-Phosphonooxypyruvate. 3-Phospho-D-glycerate:NAD+ 2-oxidoreductase, encoded by IB49_03020. KEGG R01513.
- 2-Oxoglutarate + O-Phospho-L-serine <-> L-Glutamate + 3-Phosphonooxypyruvate. 3-Phosphoserine:2-oxoglutarate aminotransferase, encoded by IB49_13520. KEGG R04173.
- L-Glutamate + L-Aspartate 4-semialdehyde <-> 2-Oxoglutarate + L-2,4-Diaminobutanoate. L-2,4-diaminobutyrate:2-oxoglutarate 4-aminotransferase, encoded by IB49_17520. KEGG R06977.
- ATP + L-Homoserine -> ADP + H+ + O-Phospho-L-homoserine. ATP:L-homoserine O-phosphotransferase, encoded by IB49_06910. KEGG R01771.
- H2O + O-Phospho-L-homoserine -> Orthophosphate + L-Threonine. O-phospho-L-homoserine phosphate-lyase (adding water;L-threonine-forming), encoded by IB49_06915 or IB49_00840. KEGG R01466.
- L-Threonine -> Ammonia + H+ + 2-Oxobutanoate. L-threonine ammonia-lyase (2-oxobutanoate-forming), encoded by IB49_00900. KEGG R00996.
- L-Threonine -> Glycine + Acetaldehyde. L-Threonine acetaldehyde-lyase, no gene assigned. KEGG R00751.
- NADP+ + L-Homoserine <-> NADPH + H+ + L-Aspartate 4-semialdehyde. L-homoserine:NADP+ oxidoreductase, encoded by IB49_08370. KEGG R01775.
- NADP+ + Choline <-> NADPH + H+ + Betaine aldehyde. rxn12191, encoded by IB49_13915. KEGG R08558.
- H2O + NADP+ + Betaine aldehyde -> NADPH + 2 H+ + Betaine. p-Cumic alcohol:NADP+ oxidoreductase, encoded by IB49_05715. KEGG R02566.